De Novo Triacylglycerol Biosynthesis TG(21:0/18:0/i-13:0) (SMP0102233, PW103273)

Organism: Mus musculus
Category: Metabolite Pathway / Metabolic
Propagated by homology from SMP0035422

Summary:
A triglyceride (TG, triacylglycerol, TAG, or triacylglyceride) is an ester derived from glycerol and three fatty acids. Triglycerides are the main constituents of body fat in humans and other animals, as well as vegetable fat. They are also present in the blood to enable the bidirectional transference of adipose fat and blood glucose from the liver, and are a major component of human skin oils (Wikipedia). De novo biosynthesis of triglycerides is also known as the phosphatidic acid pathway, and it is mainly associated with the liver and adipose tissue. All membrane-localized enzymes are coloured dark green in the image. First, dihydroxyacetone phosphate (or glycerone phosphate) from glycolysis is used by the cytosolic enzyme glycerol-3-phosphate dehydrogenase [NAD(+)] to synthesize sn-glycerol 3-phosphate. Second, the mitochondrial outer membrane enzyme glycerol-3-phosphate acyltransferase esterifies an acyl-group to the sn-1 position of sn-glycerol 3-phosphate to form 1-acyl-sn-glycerol 3-phosphate (lysophosphatidic acid or LPA). The next three steps are localized to the endoplasmic reticulum membrane. The enzyme 1-acyl-sn-glycerol-3-phosphate acyltransferase converts LPA into phosphatidic acid (1,2-diacyl-sn-glycerol 3-phosphate) by esterifying an acyl-group to the sn-2 position of the glycerol backbone. Next, magnesium-dependent phosphatidate phosphatase catalyzes the conversion of phosphatidic acid into diacylglycerol. Last, the enzyme diacylglycerol O-acyltransferase synthesizes triacylglycerol from diacylglycerol and a fatty acyl-CoA.

Steps:
1. NADH + Dihydroxyacetone phosphate + Hydrogen Ion => NAD + Glycerol 3-phosphate; catalyst: Glycerol-3-phosphate dehydrogenase [NAD(+)], cytoplasmic (Gpd1)
2. Heneicosanoyl-CoA + Glycerol 3-phosphate => Coenzyme A + LPA(21:0/0:0); catalyst: Glycerol-3-phosphate acyltransferase 1, mitochondrial (Gpam)
3. Transport: LPA(21:0/0:0) [Mitochondrial Outer Membrane] => LPA(21:0/0:0) [Endoplasmic Reticulum Membrane]
4. Stearoyl-CoA + LPA(21:0/0:0) => Coenzyme A + PA(21:0/18:0); catalyst: 1-acyl-sn-glycerol-3-phosphate acyltransferase beta (Agpat2)
5. Water + PA(21:0/18:0) => DG(21:0/18:0/0:0) + Phosphate; catalyst: Phosphatidate phosphatase LPIN1 (Lpin1)
6. DG(21:0/18:0/0:0) + Isotridecanoyl-CoA => TG(21:0/18:0/i-13:0) + Coenzyme A; catalyst: Diacylglycerol O-acyltransferase 1 (Dgat1)

Linked pathways:
Glycolysis via Dihydroxyacetone phosphate

Proteins:
Diacylglycerol O-acyltransferase 1 (Dgat1, Q9Z2A7); Glycerol-3-phosphate acyltransferase 1, mitochondrial (Gpam, Q61586); Phosphatidate phosphatase LPIN1 (Lpin1, Q91ZP3); 1-acyl-sn-glycerol-3-phosphate acyltransferase beta (Agpat2, Q8K3K7); Glycerol-3-phosphate dehydrogenase [NAD(+)], cytoplasmic (Gpd1, P13707)

Metabolites:
Coenzyme A; DG(21:0/18:0/0:0); Dihydroxyacetone phosphate; Glycerol 3-phosphate; Heneicosanoyl-CoA; Hydrogen Ion; Isotridecanoyl-CoA; LPA(21:0/0:0); NAD; NADH; PA(21:0/18:0); Phosphate; Stearoyl-CoA; TG(21:0/18:0/i-13:0); Water

References:
PMID 8944226, PMID 3027100, PMID 3755721, PMID 3015943, PMID 11792863, PMID 11138012, PMID 16141072